One subsystem of Path2Models BMID000000142132, a genome-scale metabolic model of Escherichia coli O78:H11 (strain H10407 / ETEC): 52 reactions and 42 genes.
The model assigns no subsystems; reactions are grouped by the KEGG pathway of their KEGG reaction, so a group may be only a fragment of its pathway. Arrows are two-way because the pipeline did not curate directions.

reaction | equation | compartment | EC | gene rule | PMID
L-Glutamate:ammonia ligase (ADP-forming) | H(+) + L-glutamine zwitterion + ADP + phosphate <=> NH4(+) + ATP + L-glutamate | intracellular | 6.3.1.2 | ETEC_4139 or ETEC_0537 or ETEC_1594 | -
L-Glutamate:NADP+ oxidoreductase (deaminating) | H2O + NADP(+) + L-glutamate <=> H(+) + NH4(+) + 2-oxoglutarate + NADPH | intracellular | 1.4.1.13, 1.4.1.2, 1.4.1.3, 1.4.1.4 | ETEC_1793 or ETEC_3477 or ETEC_3478 | -
N2-Acetyl-L-ornithine:2-oxoglutarate aminotransferase | 2-oxoglutarate + N(2)-acetyl-L-ornithine zwitterion <=> 2-acetamido-5-oxopentanoate + L-glutamate | intracellular | 2.6.1.11 | ETEC_3610 | -
N-acetyl-L-glutamate-5-semialdehyde:NADP+ 5-oxidoreductase (phosphrylating) | H(+) + N-acetyl-L-gamma-glutamyl phosphate(3-) + NADPH <=> 2-acetamido-5-oxopentanoate + NADP(+) + phosphate | intracellular | 1.2.1.38 | ETEC_4226 | -
(S)-1-pyrroline-5-carboxylate:NADP+ oxidoreductase | 2 H2O + (S)-1-pyrroline-5-carboxylate + NADP(+) <=> H(+) + NADPH + L-glutamate | intracellular | 1.5.1.12 | ETEC_1083 | -
L-Glutamine amidohydrolase | H2O + L-glutamine zwitterion <=> NH4(+) + L-glutamate | intracellular | 1.4.1.13, 1.4.7.1, 3.5.1.2, 3.5.1.38, 4.3.3.6, 6.3.5.4, 6.3.5.5 | ETEC_0537 or ETEC_1594 or ETEC_4139 | -
(S)-1-pyrroline-5-carboxylate:NAD+ oxidoreductase | 2 H2O + (S)-1-pyrroline-5-carboxylate + NAD(+) <=> H(+) + NADH(2-) + L-glutamate | intracellular | 1.5.1.-, 1.5.1.12 | ETEC_1083 | -
acetyl-CoA:L-glutamate N-acetyltransferase | H(+) + CoA + N-acetyl-L-glutamate(2-) <=> acetyl-CoA(4-) + L-glutamate | intracellular | 2.1.4.1, 2.3.1.1 | ETEC_3005 | -
acetyl-CoA:putrescine N-acetyltransferase | H(+) + N-acetylputrescinium + CoA <=> putrescine + acetyl-CoA(4-) | intracellular | 2.3.1.57 | ETEC_1618 | -
S-adenosylmethioninamine:putrescine 3-aminopropyltransferase | H(+) + spermidine(3+) + 5'-S-methyl-5'-thioadenosine <=> putrescine + S-adenosylmethioninaminium | intracellular | 2.5.1.16 | ETEC_0117 | -
S-adenosyl-L-methionine carboxy-lyase [(5-deoxy-5-adenosyl)(3-aminopropyl)methylsulfonium-forming] | H(+) + S-adenosyl-L-methionine <=> CO(2) + S-adenosylmethioninaminium | intracellular | 4.1.1.50 | ETEC_0116 | -
S-adenosylmethioninamine:spermidine 3-aminopropyltransferase | H(+) + 5'-S-methyl-5'-thioadenosine + spermine(4+) <=> spermidine(3+) + S-adenosylmethioninaminium | intracellular | 2.5.1.16, 2.5.1.22 | ETEC_0117 | -
ATP:carbamate phosphotransferase | 2 H(+) + carbamoyl phosphate(2-) + ADP <=> CO(2) + NH4(+) + ATP | intracellular | 2.7.2.2 | ETEC_0380 or ETEC_0573 or ETEC_3068 | -
L-arginine carboxy-lyase (agmatine-forming) | H(+) + L-argininium(1+) <=> CO(2) + agmatinium(2+) | intracellular | 4.1.1.19 | ETEC_3130 or ETEC_4425 | -
Agmatine amidinohydrolase | H2O + agmatinium(2+) <=> urea + putrescine | intracellular | 3.5.3.11 | ETEC_3129 | -
L-ornithine carboxy-lyase (putrescine-forming) | H(+) + L-ornithinium(1+) <=> putrescine + CO(2) | intracellular | 4.1.1.17 | ETEC_0709 or ETEC_3155 | -
N2-succinyl-L-arginine iminohydrolase (decarboxylating) | 2 H(+) + N(2)-(3-carboxylatopropionyl)-L-arginine(1-) + 2 H2O <=> N(2)-succinyl-L-ornithinate(1-) + CO(2) + 2 NH4(+) | intracellular | 2.6.1.69, 3.5.3.23 | ETEC_1777 | -
Carbon-dioxide:ammonia ligase (ADP-forming,carbamate-phosphorylating) | 3 H(+) + carbamoyl phosphate(2-) + 2 ADP + phosphate <=> CO(2) + NH4(+) + H2O + 2 ATP | intracellular | 6.3.4.16 | ETEC_0380 or ETEC_0573 or ETEC_3068 | -
R07415 | gamma-L-glutamylputrescinium(1+) + H2O + dioxygen <=> gamma-glutamyl-gamma-aminobutyraldehyde + NH4(+) + hydrogen peroxide | intracellular | 1.4.3.- | ETEC_1405 | -
R07417 | H(+) + H(+) + NADH(2-) + 4-(L-gamma-glutamylamino)butanoate <=> gamma-glutamyl-gamma-aminobutyraldehyde + H2O + NAD(+) | intracellular | 1.2.1.- | ETEC_1404 | -
R07418 | 2 H(+) + 4-(L-gamma-glutamylamino)butanoate + NADPH <=> gamma-glutamyl-gamma-aminobutyraldehyde + H2O + NADP(+) | intracellular | 1.2.1.- | ETEC_1404 | -
L-Proline:NADP+ 5-oxidoreductase | 2 H(+) + (S)-1-pyrroline-5-carboxylate + NADPH <=> L-proline + NADP(+) | intracellular | 1.5.1.2 | ETEC_0439 or ETEC_1083 | -
trans-4-Hydroxy-L-proline:NADP+ 5-oxidoreductase | H(+) + H(+) + NADPH + 1-pyrroline-3-hydroxy-5-carboxylate <=> NADP(+) + trans-4-hydroxy-L-proline zwitterion | intracellular | 1.5.1.12, 1.5.1.2 | ETEC_0439 | -
trans-4-Hydroxy-L-proline:NAD+ 5-oxidoreductase | H(+) + H(+) + NADH(2-) + 1-pyrroline-3-hydroxy-5-carboxylate <=> NAD(+) + trans-4-hydroxy-L-proline zwitterion | intracellular | 1.5.1.12, 1.5.1.2 | ETEC_0439 | -
trans-4-Hydroxy-L-proline:(acceptor) oxidoreductase | H(+) + FADH2 + 1-pyrroline-3-hydroxy-5-carboxylate <=> trans-4-hydroxy-L-proline zwitterion + FAD | intracellular | 1.5.-.-, 1.5.1.12, 1.5.99.8 | ETEC_0439 | -
L-Proline:NAD+ 5-oxidoreductase | H(+) + H(+) + NADH(2-) + (S)-1-pyrroline-5-carboxylate <=> L-proline + NAD(+) | intracellular | 1.5.1.2, 1.5.99.8 | ETEC_0439 or ETEC_1083 | -
L-1-Pyrroline-3-hydroxy-5-carboxylate:NAD+ oxidoreductase | 2 H2O + NAD(+) + 1-pyrroline-3-hydroxy-5-carboxylate <=> H(+) + NADH(2-) + 4-hydroxy-L-glutamate(1-) | intracellular | 1.5.1.-, 1.5.1.12 | ETEC_1083 | -
L-1-Pyrroline-3-hydroxy-5-carboxylate:NADP+ oxidoreductase | 2 H2O + NADP(+) + 1-pyrroline-3-hydroxy-5-carboxylate <=> H(+) + 4-hydroxy-L-glutamate(1-) + NADPH | intracellular | 1.5.1.12 | ETEC_1083 | -
L-erythro-4-Hydroxyglutamate:NAD+ oxidoreductase | H2O + L-4-hydroxyglutamate semialdehyde + NAD(+) <=> 2 H(+) + NADH(2-) + 4-hydroxy-L-glutamate(1-) | intracellular | 1.5.1.12, 1.5.99.8 | ETEC_1083 | -
N-succinyl-L-glutamate 5-semialdehyde:NAD+ oxidoreductase | 2 H(+) + NADH(2-) + N-(3-carboxylatopropanoyl)-L-glutamate(3-) <=> N-succinyl-L-glutamic 5-semialdehyde(2-) + H2O + NAD(+) | intracellular | 1.2.1.71 | ETEC_1778 | -
L-Glutamate 5-semialdehyde:NAD+ oxidoreductase | H2O + L-glutamic 5-semialdehyde zwitterion + NAD(+) <=> 2 H(+) + NADH(2-) + L-glutamate | intracellular | 1.5.1.12 | ETEC_1083 | -
N2-succinyl-L-ornithine:2-oxoglutarate 5-aminotransferase | N(2)-succinyl-L-ornithinate(1-) + 2-oxoglutarate <=> N-succinyl-L-glutamic 5-semialdehyde(2-) + L-glutamate | intracellular | 2.6.1.81 | ETEC_1780 | -
N-succinyl-L-glutamate amidohydrolase | succinate(2-) + L-glutamate <=> N-(3-carboxylatopropanoyl)-L-glutamate(3-) + H2O | intracellular | 3.5.1.96 | ETEC_1776 | -
ATP:L-glutamate 5-phosphotransferase | ATP + L-glutamate <=> L-gamma-glutamyl phosphate(2-) + ADP | intracellular | 2.7.2.11 | ETEC_0265 | -
L-glutamate-5-semialdehyde:NADP+ 5-oxidoreductase (phosphorylating) | H(+) + L-gamma-glutamyl phosphate(2-) + NADPH <=> L-glutamic 5-semialdehyde zwitterion + NADP(+) + phosphate | intracellular | 1.2.1.41 | ETEC_0266 | -
glutamate putrescine ligase | H(+) + gamma-L-glutamylputrescinium(1+) + ADP + phosphate <=> putrescine + ATP + L-glutamate | intracellular | 6.3.1.11 | ETEC_1401 | -
4-(Glutamylamino)butanoate amidohydrolase | 4-(L-gamma-glutamylamino)butanoate + H2O <=> 4-aminobutanoate + L-glutamate | intracellular | 3.5.1.94 | ETEC_1402 | -
4-aminobutanal:NAD+ 1-oxidoreductase | H2O + 4-ammoniobutanal + NAD(+) <=> 2 H(+) + NADH(2-) + 4-aminobutanoate | intracellular | 1.2.1.-, 1.2.1.19, 1.2.1.3 | ETEC_1515 | -
L-glutamate:NAD+ oxidoreductase (deaminating) | H2O + NAD(+) + L-glutamate <=> H(+) + NADH(2-) + NH4(+) + 2-oxoglutarate | intracellular | 1.4.1.2, 1.4.1.3, 1.4.1.4 | ETEC_1793 or ETEC_3477 or ETEC_3478 | -
putrescine:2-oxoglutarate aminotransferase | putrescine + 2-oxoglutarate <=> 4-ammoniobutanal + L-glutamate | intracellular | 2.6.1.29, 2.6.1.82 | ETEC_3343 | -
N2-Acetyl-L-ornithine:L-glutamate N-acetyltransferase | L-ornithinium(1+) + N-acetyl-L-glutamate(2-) <=> N(2)-acetyl-L-ornithine zwitterion + L-glutamate | intracellular | 2.3.1.35 | ETEC_4225 | -
N2-Acetyl-L-ornithine amidohydrolase | H2O + N(2)-acetyl-L-ornithine zwitterion <=> L-ornithinium(1+) + acetate | intracellular | 3.5.1.14, 3.5.1.16 | ETEC_4225 | -
Carbamoyl-phosphate:L-ornithine carbamoyltransferase | H(+) + L-citrulline zwitterion + phosphate <=> L-ornithinium(1+) + carbamoyl phosphate(2-) | intracellular | 2.1.3.3 | ETEC_4600 | -
N-acetyl-L-citrulline amidohydrolase | H2O + N-acetyl-L-citrullinate <=> L-citrulline zwitterion + acetate | intracellular | 3.5.1.16, 3.5.1.- | ETEC_4225 | -
N-Acetylputrescine acetylhydrolase | putrescine + acetate <=> N-acetylputrescinium + H2O | intracellular | 3.5.1.62 | ETEC_1618 | -
L-Citrulline:L-aspartate ligase (AMP-forming) | H(+) + diphosphate(3-) + AMP + (N(omega)-L-arginino)succinate(1-) <=> L-citrulline zwitterion + ATP + L-aspartate(1-) | intracellular | 6.3.4.5 | ETEC_3438 | -
Creatinine iminohydrolase | H(+) + creatinine + H2O <=> NH4(+) + N-methylhydantoin | intracellular | 3.5.4.1, 3.5.4.21 | ETEC_0393 | -
L-proline:(acceptor) oxidoreductase | H(+) + AH2 + (S)-1-pyrroline-5-carboxylate <=> L-proline + an oxidized electron acceptor | intracellular | 1.5.99.8 | ETEC_1083 or ETEC_0439 | -
ATP:N-acetyl-L-glutamate 5-phosphotransferase | ATP + N-acetyl-L-glutamate(2-) <=> N-acetyl-L-gamma-glutamyl phosphate(3-) + ADP | intracellular | 2.7.2.8 | ETEC_4227 | -
D-4-Hydroxy-2-oxoglutarate glyoxylate-lyase | pyruvate + glyoxylate <=> D-4-hydroxy-2-oxoglutarate | intracellular | 4.1.1.3, 4.1.2.14, 4.1.3.16 | ETEC_1883 | -
succinyl-CoA:L-arginine N2-succinyltransferase | H(+) + CoA + N(2)-(3-carboxylatopropionyl)-L-arginine(1-) <=> L-argininium(1+) + succinyl-CoA(5-) | intracellular | 2.3.1.109 | ETEC_1779 | -
2-(Nomega-L-arginino)succinate arginine-lyase (fumarate-forming) | L-argininium(1+) + fumarate(2-) <=> (N(omega)-L-arginino)succinate(1-) | intracellular | 4.3.2.1 | ETEC_4228 | -

Genes: ETEC_0380, ETEC_0573, ETEC_3068, ETEC_3438, ETEC_4228, ETEC_1793, ETEC_3477, ETEC_3478, ETEC_4139, ETEC_0537, ETEC_1594, ETEC_1083, ETEC_0117, ETEC_0116, ETEC_4600, ETEC_3005, ETEC_4227, ETEC_4226, ETEC_3610, ETEC_4225, ETEC_0439, ETEC_1883, ETEC_3130, ETEC_4425, ETEC_3129, ETEC_1779, ETEC_1777, ETEC_1780, ETEC_1778, ETEC_1776, ETEC_0709, ETEC_3155, ETEC_0265, ETEC_0266, ETEC_1401, ETEC_1405, ETEC_1404, ETEC_1402, ETEC_3343, ETEC_1515, ETEC_1618, ETEC_0393

Subsystem: Arginine and proline metabolism